One subsystem of Path2Models BMID000000141407, a genome-scale metabolic model of Nitrosomonas europaea (strain ATCC 19718 / NBRC 14298): 45 reactions and 14 genes.
The model assigns no subsystems; reactions are grouped by the KEGG pathway of their KEGG reaction, so a group may be only a fragment of its pathway. Arrows are two-way because the pipeline did not curate directions.

- H(+) + NADH(2-) + (2E)-Octadecenoyl-[acp] <=> Octadecanoyl-[acyl-carrier protein] + NAD(+) in the intracellular. R07765 (EC 1.3.1.93), encoded by NE2205. KEGG R07765.
- Oleoyl-[acyl-carrier protein] + 2 H2O + an oxidized electron acceptor <=> Octadecanoyl-[acyl-carrier protein] + AH2 + dioxygen in the intracellular. Acyl-[acyl-carrier-protein],hydrogen-donor:oxygen oxidoreductase (EC 1.14.19.2), encoded by NE1467. KEGG R03370.
- H(+) + NADH(2-) + trans-Hexadec-2-enoyl-[acp] <=> NAD(+) + palmitoyl-[acyl-carrier protein] in the intracellular. Hexadecanoyl-[acyl-carrier protein]:malonyl-CoA C-acyltransferase(decarboxylating, oxoacyl- and enoyl-reducing) (EC 1.3.1.9, 2.3.1.86), encoded by NE2205. KEGG R04969.
- CO(2) + 3-Oxostearoyl-[acp] + holo-[acyl-carrier protein] <=> carboxyacetyl-[acyl-carrier protein] + palmitoyl-[acyl-carrier protein] in the intracellular. R07762 (EC 2.3.1.179, 2.3.1.199, 2.3.1.41), encoded by NE1650. KEGG R07762.
- H(+) + trans-Hexadec-2-enoyl-[acp] + NADPH <=> NADP(+) + palmitoyl-[acyl-carrier protein] in the intracellular. Hexadecanoyl-[acyl-carrier protein:malonyl-CoA C-acyltransferase(decarboxylating, oxoacyl- and enoyl-reducing and thioester-hydrolysing) (EC 1.3.1.10, 2.3.1.85), encoded by NE2205. KEGG R04970.
- H(+) + 3-Oxostearoyl-[acp] + NADPH <=> 3-Hydroxyoctadecanoyl-[acp] + NADP(+) in the intracellular. R07763 (EC 1.1.1.100), encoded by NE1648. KEGG R07763.
- H2O + (2E)-Octadecenoyl-[acp] <=> 3-Hydroxyoctadecanoyl-[acp] in the intracellular. R07764 (EC 4.2.1.134), encoded by NE1708. KEGG R07764.
- H(+) + 3-oxopalmitoyl-[acyl-carrier protein] + NADPH <=> (3R)-3-Hydroxypalmitoyl-[acyl-carrier protein] + NADP(+) in the intracellular. (3R)-3-Hydroxypalmitoyl-[acyl-carrier-protein]:NADP+ oxidoreductase (EC 1.1.1.100, 2.3.1.85, 2.3.1.86), encoded by NE1648. KEGG R04543.
- H2O + trans-Hexadec-2-enoyl-[acp] <=> (3R)-3-Hydroxypalmitoyl-[acyl-carrier protein] in the intracellular. (3R)-3-Hydroxypalmitoyl-[acyl-carrier-protein] hydro-lyase (EC 2.3.1.85, 2.3.1.86, 4.2.1.59, 4.2.1.61), encoded by NE1708. KEGG R04544.
- H(+) + 3-Oxotetradecanoyl-[acp] + NADPH <=> (3R)-3-Hydroxytetradecanoyl-[acyl-carrier protein] + NADP(+) in the intracellular. (3R)-3-Hydroxytetradecanoyl-[acyl-carrier-protein]:NADP+ oxidoreductase (EC 1.1.1.100, 2.3.1.85, 2.3.1.86), encoded by NE1648. KEGG R04566.
- H2O + trans-Tetradec-2-enoyl-[acp] <=> (3R)-3-Hydroxytetradecanoyl-[acyl-carrier protein] in the intracellular. (3R)-3-Hydroxypalmitoyl-[acyl-carrier-protein] hydro-lyase (EC 2.3.1.85, 2.3.1.86, 4.2.1.59, 4.2.1.61), encoded by NE1708. KEGG R04568.
- H(+) + 3-Oxododecanoyl-[acp] + NADPH <=> (R)-3-Hydroxydodecanoyl-[acp] + NADP(+) in the intracellular. (3R)-3-Hydroxydodecanoyl-[acyl-carrier-protein]:NADP+ oxidoreductase (EC 1.1.1.100, 2.3.1.85, 2.3.1.86), encoded by NE1648. KEGG R04964.
- H2O + trans-Dodec-2-enoyl-[acp] <=> (R)-3-Hydroxydodecanoyl-[acp] in the intracellular. (3R)-3-Hydroxybutanoyl-[acyl-carrier-protein] hydro-lyase (EC 2.3.1.85, 2.3.1.86, 4.2.1.58, 4.2.1.59, 4.2.1.60, 4.2.1.61), encoded by NE1708. KEGG R04965.
- H(+) + 3-Oxodecanoyl-[acp] + NADPH <=> (3R)-3-Hydroxydecanoyl-[acyl-carrier protein] + NADP(+) in the intracellular. (3R)-3-Hydroxydecanoyl-[acyl-carrier-protein]:NADP+ oxidoreductase (EC 1.1.1.100, 2.3.1.85, 2.3.1.86), encoded by NE1648. KEGG R04534.
- H2O + trans-Dec-2-enoyl-[acp] <=> (3R)-3-Hydroxydecanoyl-[acyl-carrier protein] in the intracellular. (3R)-3-Hydroxybutanoyl-[acyl-carrier-protein] hydro-lyase (EC 2.3.1.85, 2.3.1.86, 4.2.1.58, 4.2.1.59, 4.2.1.60, 4.2.1.61), encoded by NE1708. KEGG R04535.
- H(+) + 3-Oxooctanoyl-[acp] + NADPH <=> (3R)-3-Hydroxyoctanoyl-[acyl-carrier protein] + NADP(+) in the intracellular. (3R)-3-Hydroxyoctanoyl-[acyl-carrier-protein]:NADP+ oxidoreductase (EC 1.1.1.100, 2.3.1.85, 2.3.1.86), encoded by NE1648. KEGG R04536.
- H2O + trans-Oct-2-enoyl-[acp] <=> (3R)-3-Hydroxyoctanoyl-[acyl-carrier protein] in the intracellular. (3R)-3-Hydroxybutanoyl-[acyl-carrier-protein] hydro-lyase (EC 2.3.1.85, 2.3.1.86, 4.2.1.58, 4.2.1.59, 4.2.1.61), encoded by NE1708. KEGG R04537.
- H(+) + 3-Oxohexanoyl-[acp] + NADPH <=> (R)-3-Hydroxyhexanoyl-[acp] + NADP(+) in the intracellular. (3R)-3-Hydroxyhexanoyl-[acyl-carrier-protein]:NADP+ oxidoreductase (EC 1.1.1.100, 2.3.1.85, 2.3.1.86), encoded by NE1648. KEGG R04953.
- H2O + trans-Hex-2-enoyl-[acp] <=> (R)-3-Hydroxyhexanoyl-[acp] in the intracellular. (3R)-3-Hydroxybutanoyl-[acyl-carrier-protein] hydro-lyase (EC 2.3.1.85, 2.3.1.86, 4.2.1.58, 4.2.1.59), encoded by NE1708. KEGG R04954.
- H(+) + acetoacetyl-[acyl-carrier protein] + NADPH <=> NADP(+) + (3R)-3-Hydroxybutanoyl-[acyl-carrier protein] in the intracellular. (3R)-3-Hydroxybutanoyl-[acyl-carrier protein]:NADP+ oxidoreductase (EC 1.1.1.100, 2.3.1.85, 2.3.1.86), encoded by NE1648. KEGG R04533.
- H2O + But-2-enoyl-[acyl-carrier protein] <=> (3R)-3-Hydroxybutanoyl-[acyl-carrier protein] in the intracellular. (3R)-3-Hydroxybutanoyl-[acyl-carrier-protein] hydro-lyase (EC 4.2.1.58, 4.2.1.59), encoded by NE1708. KEGG R04428.
- H(+) + trans-Tetradec-2-enoyl-[acp] + NADPH <=> NADP(+) + myristoyl-[acyl-carrier protein] in the intracellular. Tetradecanoyl-[acyl-carrier protein]:malonyl-CoA C-acyltransferase(decarboxylating, oxoacyl- and enoyl-reducing and thioester-hydrolysing) (EC 1.3.1.10, 2.3.1.85), encoded by NE2205. KEGG R04967.
- CO(2) + 3-oxopalmitoyl-[acyl-carrier protein] + holo-[acyl-carrier protein] <=> carboxyacetyl-[acyl-carrier protein] + myristoyl-[acyl-carrier protein] in the intracellular. Tetradecanoyl-[acyl-carrier protein]:malonyl-[acyl-carrier-protein] C-acyltransferase (decarboxylating) (EC 2.3.1.179, 2.3.1.180, 2.3.1.41, 2.3.1.85, 2.3.1.86), encoded by NE1650. KEGG R04968.
- acetyl-[acyl-carrier protein] + carboxyacetyl-[acyl-carrier protein] <=> acetoacetyl-[acyl-carrier protein] + CO(2) + holo-[acyl-carrier protein] in the intracellular. Acyl-[acyl-carrier-protein]:malonyl-[acyl-carrier-protein] C-acyltransferase (decarboxylating) (EC 2.3.1.179, 2.3.1.180, 2.3.1.41, 2.3.1.85, 2.3.1.86), encoded by NE1646 or NE1650. KEGG R04355.
- CoA + acetyl-[acyl-carrier protein] <=> acetyl-CoA(4-) + holo-[acyl-carrier protein] in the intracellular. acetyl-CoA:[acyl-carrier-protein] S-acetyltransferase (EC 2.3.1.179, 2.3.1.180, 2.3.1.38, 2.3.1.41, 2.3.1.85, 2.3.1.86), encoded by NE1646 or MetaCyc_GJNO_1689_MONOMER. KEGG R01624.
- CO(2) + 3-Oxotetradecanoyl-[acp] + holo-[acyl-carrier protein] <=> carboxyacetyl-[acyl-carrier protein] + a dodecanoyl-[acp] in the intracellular. dodecanoyl-[acyl-carrier-protein]:malonyl-[acyl-carrier-protein] C-acyltransferase (decarboxylating) (EC 2.3.1.179, 2.3.1.180, 2.3.1.41, 2.3.1.85, 2.3.1.86), encoded by NE1650. KEGG R04726.
- H(+) + NADH(2-) + trans-Dodec-2-enoyl-[acp] <=> a dodecanoyl-[acp] + NAD(+) in the intracellular. Dodecanoyl-[acyl-carrier protein]:malonyl-CoA C-acyltransferase(decarboxylating, oxoacyl- and enoyl-reducing) (EC 1.3.1.9, 2.3.1.86), encoded by NE2205. KEGG R04724.
- H(+) + trans-Dodec-2-enoyl-[acp] + NADPH <=> NADP(+) + a dodecanoyl-[acp] in the intracellular. Dodecanoyl-[acyl-carrier protein]: malonyl-CoA C-acyltransferase(decarboxylating, oxoacyl- and enoyl-reducing and thioester-hydrolysing) (EC 1.3.1.10, 2.3.1.85), encoded by NE2205. KEGG R04725.
- H2O + a dodecanoyl-[acp] <=> H(+) + laurate + holo-[acyl-carrier protein] in the intracellular. Dodecanoyl-[acyl-carrier-protein] hydrolase (EC 3.1.2.14, 3.1.2.21), no gene assigned. KEGG R04014.
- CO(2) + 3-Oxododecanoyl-[acp] + holo-[acyl-carrier protein] <=> decanoyl-[acyl-carrier protein] + carboxyacetyl-[acyl-carrier protein] in the intracellular. Decanoyl-[acyl-carrier protein]:malonyl-[acyl-carrier-protein] C-acyltransferase (decarboxylating) (EC 2.3.1.179, 2.3.1.180, 2.3.1.41, 2.3.1.85, 2.3.1.86), encoded by NE1650. KEGG R04963.
- H(+) + NADH(2-) + trans-Dec-2-enoyl-[acp] <=> decanoyl-[acyl-carrier protein] + NAD(+) in the intracellular. Decanoyl-[acyl-carrier protein]:malonyl-CoA C-acyltransferase(decarboxylating, oxoacyl- and enoyl-reducing) (EC 1.3.1.9, 2.3.1.86), encoded by NE2205. KEGG R04961.
- H(+) + trans-Dec-2-enoyl-[acp] + NADPH <=> decanoyl-[acyl-carrier protein] + NADP(+) in the intracellular. Decanoyl-[acyl-carrier protein]:malonyl-CoA C-acyltransferase(decarboxylating, oxoacyl- and enoyl-reducing and thioester-hydrolysing) (EC 1.3.1.10, 2.3.1.85), encoded by NE2205. KEGG R04962.
- H(+) + trans-Oct-2-enoyl-[acp] + NADPH <=> NADP(+) + octanoyl-[acyl-carrier protein] in the intracellular. Octanoyl-[acyl-carrier protein]:malonyl-CoA C-acyltransferase(decarboxylating, oxoacyl- and enoyl-reducing and thioester-hydrolysing) (EC 1.3.1.10, 2.3.1.85), encoded by NE2205. KEGG R04959.
- H(+) + trans-Hex-2-enoyl-[acp] + NADPH <=> Hexanoyl-[acp] + NADP(+) in the intracellular. Hexanoyl-[acyl-carrier protein]:oxoacyl- and enoyl-reducing and thioester-hydrolysing) (EC 1.3.1.10, 2.3.1.85), encoded by NE2205. KEGG R04956.
- CO(2) + 3-Oxooctanoyl-[acp] + holo-[acyl-carrier protein] <=> carboxyacetyl-[acyl-carrier protein] + Hexanoyl-[acp] in the intracellular. hexanoyl-[acyl-carrier protein]:malonyl-[acyl-carrier-protein] C-acyltransferase (decarboxylating) (EC 2.3.1.179, 2.3.1.180, 2.3.1.41, 2.3.1.85, 2.3.1.86), encoded by NE1650. KEGG R04957.
- H(+) + NADH(2-) + trans-Hex-2-enoyl-[acp] <=> Hexanoyl-[acp] + NAD(+) in the intracellular. Hexanoyl-[acyl-carrier protein]:malonyl-CoA C-acyltransferase(decarboxylating, oxoacyl- and enoyl-reducing) (EC 1.3.1.9, 2.3.1.86), encoded by NE2205. KEGG R04955.
- H(+) + NADH(2-) + trans-Tetradec-2-enoyl-[acp] <=> myristoyl-[acyl-carrier protein] + NAD(+) in the intracellular. Tetradecanoyl-[acyl-carrier protein]:malonyl-CoA C-acyltransferase(decarboxylating, oxoacyl- and enoyl-reducing) (EC 1.3.1.9, 2.3.1.86), encoded by NE2205. KEGG R04966.
- H(+) + NADH(2-) + trans-Oct-2-enoyl-[acp] <=> NAD(+) + octanoyl-[acyl-carrier protein] in the intracellular. Octanoyl-[acyl-carrier protein]:malonyl-CoA C-acyltransferase(decarboxylating, oxoacyl- and enoyl-reducing) (EC 1.3.1.9, 2.3.1.86), encoded by NE2205. KEGG R04958.
- H(+) + NADH(2-) + But-2-enoyl-[acyl-carrier protein] <=> Butyryl-[acp] + NAD(+) in the intracellular. Butyryl-[acyl-carrier protein]:malonyl-CoA C-acyltransferase(decarboxylating, oxoacyl- and enoyl-reducing) (EC 1.3.1.9, 2.3.1.86), encoded by NE2205. KEGG R04429.
- CO(2) + 3-Oxohexanoyl-[acp] + holo-[acyl-carrier protein] <=> carboxyacetyl-[acyl-carrier protein] + Butyryl-[acp] in the intracellular. butyryl-[acyl-carrier protein]:malonyl-[acyl-carrier-protein] C-acyltransferase (decarboxylating) (EC 2.3.1.179, 2.3.1.180, 2.3.1.41, 2.3.1.85, 2.3.1.86), encoded by NE1650. KEGG R04952.
- H(+) + But-2-enoyl-[acyl-carrier protein] + NADPH <=> Butyryl-[acp] + NADP(+) in the intracellular. Butyryl-[acyl-carrier protein]:malonyl-CoA C-acyltransferase(decarboxylating, oxoacyl- and enoyl-reducing and thioester-hydrolysing) (EC 1.3.1.10), encoded by NE2205. KEGG R04430.
- CO(2) + 3-Oxodecanoyl-[acp] + holo-[acyl-carrier protein] <=> carboxyacetyl-[acyl-carrier protein] + octanoyl-[acyl-carrier protein] in the intracellular. Octanoyl-[acyl-carrier protein]:malonyl-[acyl-carrier-protein] C-acyltransferase (decarboxylating) (EC 2.3.1.179, 2.3.1.180, 2.3.1.41, 2.3.1.85, 2.3.1.86), encoded by NE1650. KEGG R04960.
- CoA + carboxyacetyl-[acyl-carrier protein] <=> malonyl-CoA(5-) + holo-[acyl-carrier protein] in the intracellular. Malonyl-CoA:[acyl-carrier-protein] S-malonyltransferase (EC 2.3.1.0, 2.3.1.39, 2.3.1.85, 2.3.1.86), encoded by NE1647. KEGG R01626.
- H(+) + malonyl-CoA(5-) + ADP + phosphate <=> acetyl-CoA(4-) + ATP + bicarbonate in the intracellular. Acetyl-CoA:carbon-dioxide ligase (ADP-forming) (EC 6.4.1.2), encoded by NE0652 or NE0653 or NE0695 or NE1021. KEGG R00742.
- diphosphate(3-) + AMP + palmitoyl-CoA <=> palmitate + CoA + ATP in the intracellular. Palmitate:CoA ligase (AMP-forming) (EC 6.2.1.12, 6.2.1.3), encoded by NE1549 or NE2235. KEGG R01280.

Subsystem: Fatty acid biosynthesis